Organism: Homo sapiens
Category: Metabolic

Description
A triglyceride (TG, triacylglycerol, TAG, or triacylglyceride) is an ester derived from glycerol and three fatty acids. Triglycerides are the main constituents of body fat in humans and other animals, as well as vegetable fat. They are also present in the blood to enable the bidirectional transference of adipose fat and blood glucose from the liver, and are a major component of human skin oils. (Wikipedia) De novo biosynthesis of triglycerides is also known as the phosphatidic acid pathway, and it is mainly associated with the liver and adipose tissue. All membrane-localized enzymes are coloured dark green in the image. First, dihydroxyacetone phosphate (or glycerone phosphate) from glycolysis is used by the cytosolic enzyme glycerol-3-phosphate dehydrogenase [NAD(+)] to synthesize sn-glycerol 3-phosphate. Second, the mitochondrial outer membrane enzyme glycerol-3-phosphate acyltransferase esterifies an acyl-group to the sn-1 position of sn-glycerol 3-phosphate to form 1-acyl-sn-glycerol 3-phosphate (lysophosphatidic acid or LPA). The next three steps are localized to the endoplasmic reticulum membrane. The enzyme 1-acyl-sn-glycerol-3-phosphate acyltransferase converts LPA into phosphatidic acid (1,2-diacyl-sn-glycerol 3-phosphate) by esterifying an acyl-group to the sn-2 position of the glycerol backbone. Next, magnesium-dependent phosphatidate phosphatase catalyzes the conversion of phosphatidic acid into diacylglycerol. Last, the enzyme diacylglycerol O-acyltransferase synthesizes triacylglycerol from diacylglycerol and a fatty acyl-CoA.

Proteins
Glycerol-3-phosphate acyltransferase 1, mitochondrial (GPAM, Q9HCL2); Glycerol-3-phosphate dehydrogenase [NAD(+)], cytoplasmic (GPD1, P21695); 1-acyl-sn-glycerol-3-phosphate acyltransferase alpha (AGPAT1, Q99943); Diacylglycerol O-acyltransferase 1 (DGAT1, O75907); Phosphatidate phosphatase LPIN1 (LPIN1, Q14693)

Metabolites
Coenzyme A; DG(15:0/20:4(8Z,11Z,14Z,17Z)/0:0); Dihydroxyacetone phosphate; Eicosatetraenoyl-CoA; Glycerol 3-phosphate; Hydrogen Ion; LPA(15:0/0:0); NAD; NADH; PA(15:0/20:4(8Z,11Z,14Z,17Z)); Palmitoleyl-CoA; Pentadecanoyl-CoA; Phosphate; TG(15:0/20:4(8Z,11Z,14Z,17Z)/16:1(9Z)); Water

Reactions
1. NADH + Dihydroxyacetone phosphate + Hydrogen Ion => NAD + Glycerol 3-phosphate; catalysed by Glycerol-3-phosphate dehydrogenase [NAD(+)], cytoplasmic (GPD1)
2. Pentadecanoyl-CoA + Glycerol 3-phosphate => Coenzyme A + LPA(15:0/0:0); catalysed by Glycerol-3-phosphate acyltransferase 1, mitochondrial (GPAM)
3. LPA(15:0/0:0) + Eicosatetraenoyl-CoA => Coenzyme A + PA(15:0/20:4(8Z,11Z,14Z,17Z)); catalysed by 1-acyl-sn-glycerol-3-phosphate acyltransferase alpha (AGPAT1)
4. Water + PA(15:0/20:4(8Z,11Z,14Z,17Z)) => DG(15:0/20:4(8Z,11Z,14Z,17Z)/0:0) + Phosphate; catalysed by Phosphatidate phosphatase LPIN1 (LPIN1)
5. DG(15:0/20:4(8Z,11Z,14Z,17Z)/0:0) + Palmitoleyl-CoA => Coenzyme A + TG(15:0/20:4(8Z,11Z,14Z,17Z)/16:1(9Z)); catalysed by Diacylglycerol O-acyltransferase 1 (DGAT1)

Linked pathways
Glycolysis via Dihydroxyacetone phosphate

References
PMID 18238778, PMID 21873652, PMID 16214399, PMID 8944226, PMID 24549054, PMID 7772607, PMID 14702039, PMID 17974005

Pathway: De Novo Triacylglycerol Biosynthesis TG(15:0/20:4(8Z,11Z,14Z,17Z)/16:1(9Z)) (SMP0017517, PW018392)